guanosine deoxyribonucleotides de novo biosynthesis II in an organism or community that the file does not name
Subsystem of C_difficile_630 (cumbof/muODE), a genome-scale metabolic model of an organism or community that the file does not name. It holds 21 reactions and 4 genes.

1. ATP:2'-deoxy-5-hydroxymethylcytidine-5'-diphosphate phosphotransferase (rxn00107_c0), EC 2.7.4.6
   ATP + 2'-Deoxy-5-hydroxymethylcytidine-5'-diphosphate <-> ADP + 2'-Deoxy-5-hydroxymethylcytidine-5'-triphosphate  (cytosol)
   Genes: NC_009089_1_99

2. ATP:UDP phosphotransferase (rxn00117_c0), EC 2.7.4.6
   ATP + UDP <-> ADP + UTP  (cytosol)
   Genes: NC_009089_1_99

3. Anaerobic Uridine desoxribonucleotide-triphosphate reductase (rxn90016_c0), EC 1.1.98.6
   H+ + Formate + UTP -> H2O + CO2 + dUTP  (cytosol)
   Genes: NC_009089_1_117

4. ATP:dUDP phosphotransferase (rxn01678_c0), EC 2.7.4.6
   ATP + dUDP <-> ADP + dUTP  (cytosol)
   Genes: NC_009089_1_99

5. ATP:GDP phosphotransferase (rxn00237_c0), EC 2.7.4.6
   ATP + GDP <-> ADP + GTP  (cytosol)
   Genes: NC_009089_1_99

6. ATP:nucleoside-diphosphate phosphotransferase (rxn00238_c0), EC 2.7.4.6
   ATP + NDP <-> ADP + NTP  (cytosol)
   Genes: NC_009089_1_99

7. ATP:CDP phosphotransferase (rxn00409_c0), EC 2.7.4.6
   ATP + CDP <-> ADP + CTP  (cytosol)
   Genes: NC_009089_1_99

8. Anaerobic Cytosine desoxribonucleotide-triphosphate reductase (rxn90014_c0), EC 1.1.98.6
   H+ + Formate + CTP -> H2O + CO2 + dCTP  (cytosol)
   Genes: NC_009089_1_117

9. ATP:dCDP phosphotransferase (rxn01673_c0), EC 2.7.4.6
   ATP + dCDP <-> ADP + dCTP  (cytosol)
   Genes: NC_009089_1_99

10. ATP:IDP phosphotransferase (rxn00515_c0), EC 2.7.4.6
   ATP + IDP <-> ADP + ITP  (cytosol)
   Genes: NC_009089_1_99

11. ATP:dTDP phosphotransferase (rxn01512_c0), EC 2.7.4.6
   ATP + dTDP <-> ADP + TTP  (cytosol)
   Genes: NC_009089_1_99

12. ATP:dIDP phosphotransferase (rxn02517_c0), EC 2.7.4.6
   ATP + dIDP <-> ADP + dITP  (cytosol)
   Genes: NC_009089_1_99

13. Anaerobic Adenosine desoxribonucleotide-triphosphate reductase (rxn90013_c0), EC 1.1.98.6
   H+ + ATP + Formate -> H2O + CO2 + dATP  (cytosol)
   Genes: NC_009089_1_117

14. ATP:dADP phosphotransferase (rxn00839_c0), EC 2.7.4.6
   ATP + dADP <-> ADP + dATP  (cytosol)
   Genes: NC_009089_1_99

15. Anaerobic Guanine desoxribonucleotide-triphosphate reductase (rxn90015_c0), EC 1.1.98.6
   H+ + Formate + GTP -> H2O + CO2 + dGTP  (cytosol)
   Genes: NC_009089_1_117

16. ATP:dGDP phosphotransferase (rxn01353_c0), EC 2.7.4.6
   ATP + dGDP <-> ADP + dGTP  (cytosol)
   Genes: NC_009089_1_99

17. 2'-Deoxyadenosine 5'-diphosphate:oxidized-thioredoxin 2'-oxidoreductase (rxn05231_c0), EC 1.17.4.1
   ADP + trdrd -> H2O + dADP + trdox  (cytosol)
   Genes: NC_009089_1_3107 and NC_009089_1_3108

18. 2'-Deoxyribonucleoside diphosphate:oxidized-thioredoxin 2'-oxidoreductase (rxn06641_c0), EC 1.17.4.1
   H2O + trdox + 2'-Deoxyribonucleoside diphosphate <-> trdrd + Ribonucleoside diphosphate  (cytosol)
   Genes: NC_009089_1_3107 and NC_009089_1_3108

19. 2'-Deoxyguanosine 5'-diphosphate:oxidized-thioredoxin 2'-oxidoreductase (rxn05233_c0), EC 1.17.4.1
   GDP + trdrd -> H2O + dGDP + trdox  (cytosol)
   Genes: NC_009089_1_3107 and NC_009089_1_3108

20. 2'-Deoxyuridine 5'-diphosphate:oxidized-thioredoxin 2'-oxidoreductase (rxn06075_c0), EC 1.17.4.1
   UDP + trdrd -> H2O + dUDP + trdox  (cytosol)
   Genes: NC_009089_1_3107 and NC_009089_1_3108

21. 2'-Deoxycytidine diphosphate:oxidized-thioredoxin 2'-oxidoreductase (rxn06076_c0), EC 1.17.4.1
   CDP + trdrd -> H2O + dCDP + trdox  (cytosol)
   Genes: NC_009089_1_3107 and NC_009089_1_3108